One subsystem of AGORA2 Lactobacillus reuteri ERR2221204, a genome-scale metabolic model of Lactobacillus reuteri ERR2221204, version 2.01: 19 reactions and 12 genes.
Reactions are grouped by the subsystem they have in other AGORA2 strains.

reaction | equation | compartment | EC | gene rule | PMID
alkaline phosphatase (Dihydroneopterin) | 7,8-dihydroneopterin 3-triphosphate(4-) + 3 H2O => Dihydroneopterin + 2 H+ + 3 phosphate | cytoplasm | 3.1.3.1 | ERR2221204.contigs.RAST.CDS.1782 | -
dihydroneopterin aldolase | Dihydroneopterin => 2-Amino-4-hydroxy-6-hydroxymethyl-7,8-dihydropteridine + glycolaldehyde | cytoplasm | 4.1.2.25 | ERR2221204.contigs.RAST.CDS.146 | -
dihydropteroate synthase | 2-Amino-4-hydroxy-6-hydroxymethyl-7,8-dihydropteridine + 4-Aminobenzoate => Dihydropteroate + H2O | cytoplasm | 2.5.1.15 | ERR2221204.contigs.RAST.CDS.141 | -
dihydrofolate synthase | ATP + Dihydropteroate + L-glutamate => ADP + 7,8-Dihydrofolate + H+ + phosphate | cytoplasm | 6.3.2.12 | (ERR2221204.contigs.RAST.CDS.143 or ERR2221204.contigs.RAST.CDS.1133) and (ERR2221204.contigs.RAST.CDS.1133 or ERR2221204.contigs.RAST.CDS.143) | -
dihydrofolate reductase | 7,8-Dihydrofolate + NADP+ <=> Folate + NADPH | cytoplasm | 1.5.1.3 | ERR2221204.contigs.RAST.CDS.1711 or ERR2221204.contigs.RAST.CDS.923 | -
Dihydrofolate Reductase | 7,8-Dihydrofolate + H+ + NADPH <=> NADP+ + 5,6,7,8-Tetrahydrofolate | cytoplasm | 1.5.1.3 | ERR2221204.contigs.RAST.CDS.1711 or ERR2221204.contigs.RAST.CDS.923 | -
TetrahydrofolateL-glutamate gamma-ligase (ADP-forming) | ATP + L-glutamate + 5,6,7,8-Tetrahydrofolate => ADP + H+ + phosphate + Tetrahydrofolyl-[Glu](2) | cytoplasm | 6.3.2.17 | (ERR2221204.contigs.RAST.CDS.143 or ERR2221204.contigs.RAST.CDS.1133) and (ERR2221204.contigs.RAST.CDS.1133 or ERR2221204.contigs.RAST.CDS.143) | -
Formate-Tetrahydrofolate Ligase | ATP + Formate + 5,6,7,8-Tetrahydrofolate => 10-Formyltetrahydrofolate + ADP + phosphate | cytoplasm | 6.3.2.17 | ERR2221204.contigs.RAST.CDS.803 | -
Folylpolyglutamate Synthetase (10Fthf) | 10-Formyltetrahydrofolate + ATP + 4 L-glutamate => 10-formyltetrahydrofolate-[Glu](5) + ADP + 3 H2O + H+ + phosphate | cytoplasm | 6.3.2.17 | (ERR2221204.contigs.RAST.CDS.1133 or ERR2221204.contigs.RAST.CDS.143) and (ERR2221204.contigs.RAST.CDS.1133 or ERR2221204.contigs.RAST.CDS.143) | -
Methenyltetrahydrofolate Cyclohydrolase | H2O + 5,10-Methenyltetrahydrofolate <=> 10-Formyltetrahydrofolate + H+ | cytoplasm | 3.5.4.9 | ERR2221204.contigs.RAST.CDS.803 or (ERR2221204.contigs.RAST.CDS.1449 and ERR2221204.contigs.RAST.CDS.1449) | -
2-amino-4-hydroxy-6-hydroxymethyldihydropteridine diphosphokinase | 2-Amino-4-hydroxy-6-hydroxymethyl-7,8-dihydropteridine + ATP => 2-Amino-4-hydroxy-6-hydroxymethyl-7,8-dihydropteridine diphosphate + AMP + H+ | cytoplasm | 2.7.6.3 | ERR2221204.contigs.RAST.CDS.145 | -
dihydropteroate synthase | 2-Amino-4-hydroxy-6-hydroxymethyl-7,8-dihydropteridine diphosphate + 4-Aminobenzoate => Dihydropteroate + Diphosphate | cytoplasm | 2.5.1.15 | ERR2221204.contigs.RAST.CDS.141 | -
5-Formethyltetrahydrofolate Cyclo-Ligase | 5-formyltetrahydrofolate(2-) + ATP => ADP + 5,10-Methenyltetrahydrofolate + phosphate | cytoplasm | 6.3.3.2 | ERR2221204.contigs.RAST.CDS.196 | -
Methylenetetrahydrofolate Dehydrogenase (NADP) | 5,10-Methylenetetrahydrofolate + NADP+ <=> 5,10-Methenyltetrahydrofolate + NADPH | cytoplasm | 1.5.1.5 | ERR2221204.contigs.RAST.CDS.1449 and ERR2221204.contigs.RAST.CDS.1449 | -
GTP 7, 8-8, 9-Dihydrolase | GTP + H2O => Formamidopyrimidine nucleoside triphosphate | cytoplasm | 3.5.4.16 | ERR2221204.contigs.RAST.CDS.144 | -
Formamidopyrimidine Nucleoside Triphosphate 7, 8-8, 9-Dihydrolase | Formamidopyrimidine nucleoside triphosphate + H2O => 2,5-Diaminopyrimidine nucleoside triphosphate + Formate + H+ | cytoplasm | 3.5.4.16 | ERR2221204.contigs.RAST.CDS.144 | -
GTP 7, 8-8, 9-Dihydrolase | 2,5-Diaminopyrimidine nucleoside triphosphate => 2,5-Diamino-6-(5-triphosphoryl-3,4-trihydroxy-2-oxopentyl)- amino-4-oxopyrimidine | cytoplasm | 3.5.4.16 | ERR2221204.contigs.RAST.CDS.144 | -
2-Amino-4-Hydroxy-6- (Erythro-1, 2, 3-Trihydroxypropyl) Dihydropteridine Triphosphate 7, 8-8, 9-Dihydrolase | 7,8-dihydroneopterin 3-triphosphate(4-) + H2O => 2,5-Diamino-6-(5-triphosphoryl-3,4-trihydroxy-2-oxopentyl)- amino-4-oxopyrimidine | cytoplasm | 3.5.4.16 | ERR2221204.contigs.RAST.CDS.144 | -
5-Methyltetrahydrofolate:NAD+ Oxidoreductase / Ec:1.5.1.20 | 5-Methyltetrahydrofolate + NAD+ <=> 2 H+ + 5,10-Methylenetetrahydrofolate + NADH | cytoplasm | 1.5.1.20 | - | -

Genes: ERR2221204.contigs.RAST.CDS.1782, ERR2221204.contigs.RAST.CDS.1711, ERR2221204.contigs.RAST.CDS.923, ERR2221204.contigs.RAST.CDS.143, ERR2221204.contigs.RAST.CDS.1133, ERR2221204.contigs.RAST.CDS.146, ERR2221204.contigs.RAST.CDS.141, ERR2221204.contigs.RAST.CDS.196, ERR2221204.contigs.RAST.CDS.803, ERR2221204.contigs.RAST.CDS.145, ERR2221204.contigs.RAST.CDS.1449, ERR2221204.contigs.RAST.CDS.144

Subsystem: Folate metabolism